Azoarcus_sp._EbN1_SEED_model (yw595/SEED): Mannose Metabolism
Organism: Aromatoleum aromaticum EbN1
3 reactions and 3 genes.

reaction | equation | compartment | EC | gene rule | PMID
D-Mannose-6-phosphate ketol-isomerase | D-mannose-6-phosphate ⇌ D-fructose-6-phosphate | cytosol | 5.3.1.8 | peg.2563 | -
D-Mannose 6-phosphate 1,6-phosphomutase | D-mannose-6-phosphate ⇌ D-Mannose1-phosphate | cytosol | 5.4.2.8 | peg.1461 | -
GDP:D-mannose-1-phosphate guanylyltransferase | GDP + D-Mannose1-phosphate ⇌ Phosphate + H+ + GDP-mannose | cytosol | 2.7.7.22 | peg.2135 | -